47770.632 (emmamglass/ProbioticsAndWomensHealth): Peptidoglycan biosynthesis
Organism: Lactobacillus crispatus
8 reactions and 8 genes.
The model file names no subsystems; reactions are grouped by the subsystem or pathway that their identifiers have in BiGG, VMH, KEGG or MetaCyc, so a group may be only a fragment of its pathway.
The model names genes by KEGG entries, such as slac:SKTS_14590. These are probably homologs, not this organism's own genes.

reaction | equation | compartment | EC | gene rule | PMID
Udp-N-Acetylmuramoyl-L-Alanyl-D-Glutamyl-L-Lysine:Alanyl-D-Alanine Ligase (Adp-Forming) | UDP-N-acetylmuramoyl-L-alanyl-D-glutamyl-L-lysine + ATP + Ala-Ala ⇌ UDP-N-acetylmuramoyl-L-alanyl-D-glutamyl-L-lysyl-D-alanyl-D-alanine + ADP + Phosphate + H+ | cytosol | 6.3.2.10 | slac:SKTS_14590 or paea:R70723_24580 or lcr:LCRIS_00269 | -
Undecaprenyl-diphosphate phosphohydrolase | Bactoprenyl diphosphate + H2O → Undecaprenylphosphate + Phosphate + 2 H+ | cytosol | 3.6.1.27 | lde:LDBND_1492 or lah:LA20533_01200 or lcr:LCRIS_01630 | -
Udpmurac(Oyl-L-Ala-D-Gamma-Glu-L-Lys-D-Ala-D-Ala):Undecaprenyl-Phosphate Phospho-N-Acetylmuramoyl-Pentapeptide-Transferase | UDPMurAc(oyl-L-Ala-D-gamma-Glu-L-Lys-D-Ala-D-Ala) + Undecaprenylphosphate ⇌ MurAc(oyl-L-Ala-D-gamma-Glu-L-Lys-D-Ala-D-Ala)-diphospho- undecaprenol + UMP | cytosol | 2.7.8.13 | lcr:LCRIS_00825 | -
Udp-N-Acetylmuramoyl-L-Alanyl-Gamma-D-Glutamyl-Meso-2,6-Diaminopimeloyl-D-Alanyl-D-Alanine:Undecaprenyl-Phosphate Phospho-N-Acetylmuramoyl-Pentapeptide-Transferase | Undecaprenylphosphate + UDP-N-acetylmuramoyl-L-alanyl-D-glutamyl-6-carboxy-L-lysyl-D-alanyl- D-alanine ⇌ UMP + Undecaprenyl-diphospho-N-acetylmuramoyl-L-alanyl-D-glutamyl-meso-2-6-diaminopimeloyl-D-alanyl-D-alanine | cytosol | 2.7.8.13 | lcr:LCRIS_00825 | -
Udp-N-Acetyl-D-Glucosamine:Undecaprenyl-Diphospho-N-Acetylmuramoyl-L-Alanyl-Gamma-D-Glutamyl-Meso-2,6-Diaminopimeloyl-D-Alanyl-D-Alanine 4-Beta-N-Acetylglucosaminlytransferase | Undecaprenyl-diphospho-N-acetylmuramoyl-L-alanyl-D-glutamyl-meso-2-6-diaminopimeloyl-D-alanyl-D-alanine + UDP-N-acetylglucosamine ⇌ Undecaprenyl-diphospho-N-acetylmuramoyl--N-acetylglucosamine-L-ala-D-glu-meso-2-6-diaminopimeloyl-D-ala-D-ala + UDP | cytosol | 2.4.1.227 | lcr:LCRIS_00827 | -
Udp-N-Acetyl-D-Glucosamine:N-Acetyl-Alpha-D-Muramyl(Oyl-L-Ala-Gamma-D-Glu-L-Lys-D-Ala-D-Ala)-Diphosphoundecaprenol 4-Beta-N-Acetylglucosaminlytransferase | MurAc(oyl-L-Ala-D-gamma-Glu-L-Lys-D-Ala-D-Ala)-diphospho- undecaprenol + UDP-N-acetylglucosamine ⇌ Undecaprenyl-diphospho-N-acetylmuramoyl-(N-acetylglucosamine)-L-alanyl-gamma-D-glutamyl-L-lysyl-D-alanyl-D-alanine + UDP | cytosol | 2.4.1.227 | lcr:LCRIS_00827 | -
UDP-N-acetylmuramoyl-L-alanyl-D-glutamate:L-lysine ligase | ATP + L-Lysine + UDP-N-acetylmuramoyl-L-alanyl-D-glutamate → UDP-N-acetylmuramoyl-L-alanyl-gamma-D-glutamyl-L-lysine + ADP + Phosphate + H+ | cytosol | 6.3.2.7 | - | -
UDP-N-acetylmuramoyl-L-alanyl-D-glutamyl-L-lysine:alanyl-D-alanine | UDP-N-acetylmuramoyl-L-alanyl-gamma-D-glutamyl-L-lysine + ATP + Ala-Ala → UDPMurAc(oyl-L-Ala-D-gamma-Glu-L-Lys-D-Ala-D-Ala) + ADP + Phosphate + H+ | cytosol | 6.3.2.10 | - | -